Pathway: Biosynthesis of cofactors - Haliscomenobacter hydrossis
KEGG pathway hhy01240
Organism: Haliscomenobacter hydrossis (Prokaryotes > Bacteria > Bacteroidota > Haliscomenobacter)
Projected from a reference pathway through KEGG orthologs, so not all of it need apply to this organism.
Class: Pathway map

[Heme biosynthesis, plants and bacteria, glutamate => heme (module M00121, complete in this genome)]
Step 1: L-Glutamate => L-Glutamyl-tRNA(Glu). tRNA(Glu) + L-Glutamate + ATP <=> L-Glutamyl-tRNA(Glu) + Diphosphate + AMP (R05578, EC 6.1.1.17). Catalysed by glutamyl-tRNA synthetase: Halhy_2744.
Step 2: L-Glutamyl-tRNA(Glu) => (S)-4-Amino-5-oxopentanoate. L-Glutamyl-tRNA(Glu) + NADPH + H+ <=> (S)-4-Amino-5-oxopentanoate + tRNA(Glu) + NADP+ (R04109, EC 1.2.1.70). Catalysed by glutamyl-tRNA reductase: Halhy_2780.
Step 3: (S)-4-Amino-5-oxopentanoate => 5-Aminolevulinate. 5-Aminolevulinate <=> (S)-4-Amino-5-oxopentanoate (R02272, EC 5.4.3.8). Catalysed by glutamate-1-semialdehyde 2,1-aminomutase: Halhy_4539, Halhy_5452.
Step 4: 5-Aminolevulinate => Porphobilinogen. 2 5-Aminolevulinate <=> Porphobilinogen + 2 H2O (R00036, EC 4.2.1.24). Catalysed by porphobilinogen synthase: Halhy_4491.
Step 5: Porphobilinogen => Hydroxymethylbilane. 4 Porphobilinogen + H2O <=> Hydroxymethylbilane + 4 Ammonia (R00084, EC 2.5.1.61). Catalysed by hydroxymethylbilane synthase: Halhy_4711.
Step 6: Hydroxymethylbilane => Uroporphyrinogen III. Hydroxymethylbilane <=> Uroporphyrinogen III + H2O (R03165, EC 4.2.1.75). Catalysed by uroporphyrinogen-III synthase: Halhy_3583, Halhy_4712.
Step 7: Uroporphyrinogen III => Coproporphyrinogen III. Uroporphyrinogen III <=> Coproporphyrinogen III + 4 CO2 (R03197, EC 4.1.1.37). Catalysed by uroporphyrinogen decarboxylase: Halhy_5610.
Step 8: Coproporphyrinogen III => Protoporphyrinogen IX. Coproporphyrinogen III + Oxygen <=> Protoporphyrinogen IX + 2 CO2 + 2 H2O (R03220, EC 1.3.3.3). Catalysed by coproporphyrinogen III oxidase: Halhy_0288. Alternatively: Coproporphyrinogen III + 2 S-Adenosyl-L-methionine <=> Protoporphyrinogen IX + 2 CO2 + 2 L-Methionine + 2 5'-Deoxyadenosine (R06895, EC 1.3.98.3). Catalysed by oxygen-independent coproporphyrinogen III oxidase: Halhy_1109, Halhy_3447.
Step 9: Protoporphyrinogen IX => Protoporphyrin. Protoporphyrinogen IX + 3 Acceptor <=> Protoporphyrin + 3 Reduced acceptor (R12605, EC 1.3.99.-). Catalysed by protoporphyrinogen IX oxidase: Halhy_3689.
Step 10: Protoporphyrin => Heme. Protoporphyrin + Fe2+ <=> Heme + 2 H+ (R00310, EC 4.98.1.1). Catalysed by protoporphyrin/coproporphyrin ferrochelatase: Halhy_5067.

[Tetrahydrofolate biosynthesis, GTP => THF (module M00126, complete in this genome)]
Step 1: GTP => Formamidopyrimidine nucleoside triphosphate. GTP + H2O <=> Formamidopyrimidine nucleoside triphosphate (R00428, EC 3.5.4.16). Catalysed by GTP cyclohydrolase IA: Halhy_0838.
Step 2: Formamidopyrimidine nucleoside triphosphate => 2,5-Diaminopyrimidine nucleoside triphosphate. Formamidopyrimidine nucleoside triphosphate + H2O <=> 2,5-Diaminopyrimidine nucleoside triphosphate + Formate (R05046, EC 3.5.4.16). Catalysed by GTP cyclohydrolase IA: Halhy_0838.
Step 3: 2,5-Diaminopyrimidine nucleoside triphosphate <=> 2,5-Diamino-6-(5'-triphosphoryl-3',4'-trihydroxy-2'-oxopentyl)-amino-4-oxopyrimidine (R05048, EC 3.5.4.16). Catalysed by GTP cyclohydrolase IA: Halhy_0838.
Step 4: 2,5-Diamino-6-(5'-triphosphoryl-3',4'-trihydroxy-2'-oxopentyl)-amino-4-oxopyrimidine => 7,8-Dihydroneopterin 3'-triphosphate. 7,8-Dihydroneopterin 3'-triphosphate + H2O <=> 2,5-Diamino-6-(5'-triphosphoryl-3',4'-trihydroxy-2'-oxopentyl)-amino-4-oxopyrimidine (R04639, EC 3.5.4.16). Catalysed by GTP cyclohydrolase IA: Halhy_0838.
Step 5: 7,8-Dihydroneopterin 3'-triphosphate => Dihydroneopterin phosphate. Reaction R04638. No gene is listed for this step.
Step 6: Dihydroneopterin phosphate => 7,8-Dihydroneopterin. Reaction R04621. No gene is listed for this step.
* Alternative to steps 5-6: 7,8-Dihydroneopterin 3'-triphosphate => 7,8-Dihydroneopterin. 7,8-Dihydroneopterin 3'-triphosphate + 3 H2O <=> 7,8-Dihydroneopterin + 3 Orthophosphate (R04620, EC 3.1.3.1). Catalysed by alkaline phosphatase: Halhy_0457, Halhy_4227; alkaline phosphatase D: Halhy_0175, Halhy_1184.
Step 7: 7,8-Dihydroneopterin => 6-(Hydroxymethyl)-7,8-dihydropterin. 7,8-Dihydroneopterin <=> Glycolaldehyde + 6-(Hydroxymethyl)-7,8-dihydropterin (R03504, EC 4.1.2.25). Catalysed by 7,8-dihydroneopterin aldolase/epimerase/oxygenase: Halhy_1844.
Step 8: 6-(Hydroxymethyl)-7,8-dihydropterin => 6-Hydroxymethyl-7,8-dihydropterin diphosphate. ATP + 6-(Hydroxymethyl)-7,8-dihydropterin <=> AMP + 6-Hydroxymethyl-7,8-dihydropterin diphosphate (R03503, EC 2.7.6.3). Catalysed by 2-amino-4-hydroxy-6-hydroxymethyldihydropteridine diphosphokinase: Halhy_5125.
Step 9: From the product of step 7: 6-(Hydroxymethyl)-7,8-dihydropterin => Dihydropteroate. 6-(Hydroxymethyl)-7,8-dihydropterin + 4-Aminobenzoate <=> Dihydropteroate + H2O (R03066, EC 2.5.1.15). Catalysed by dihydropteroate synthase: Halhy_4829.
Step 10: From the product of step 8: 6-Hydroxymethyl-7,8-dihydropterin diphosphate => Dihydropteroate. 6-Hydroxymethyl-7,8-dihydropterin diphosphate + 4-Aminobenzoate <=> Diphosphate + Dihydropteroate (R03067, EC 2.5.1.15). Catalysed by dihydropteroate synthase: Halhy_4829.
Step 11: Dihydropteroate => Dihydrofolate. ATP + Dihydropteroate + L-Glutamate <=> ADP + Orthophosphate + Dihydrofolate (R02237, EC 6.3.2.12, 6.3.2.17). Catalysed by dihydrofolate synthase / folylpolyglutamate synthase: Halhy_5370.
Step 12: Dihydrofolate <=> Tetrahydrofolate. Tetrahydrofolate + NAD+ <=> Dihydrofolate + NADH + H+ (R00936, EC 1.5.1.3). Catalysed by dihydrofolate reductase: Halhy_3552, Halhy_5688. Alternatively: Tetrahydrofolate + NADP+ <=> Dihydrofolate + NADPH + H+ (R00939, EC 1.5.1.3). Catalysed by dihydrofolate reductase: Halhy_3552, Halhy_5688.

[Menaquinone biosynthesis, futalosine pathway (module M00930, complete in this genome)]
Step 1: Chorismate => 3-[(1-Carboxyvinyl)oxy]benzoate. Chorismate <=> 3-[(1-Carboxyvinyl)oxy]benzoate + H2O (R10666, EC 4.2.1.151). Catalysed by chorismate dehydratase: Halhy_5956.
Step 2: 3-[(1-Carboxyvinyl)oxy]benzoate => 6-Amino-6-deoxyfutalosine. S-Adenosyl-L-methionine + 3-[(1-Carboxyvinyl)oxy]benzoate + H2O <=> 6-Amino-6-deoxyfutalosine + L-Methionine + HCO3- (R10667, EC 2.5.1.120). Catalysed by aminodeoxyfutalosine synthase: Halhy_5958.
Step 3: 6-Amino-6-deoxyfutalosine => Futalosine. 6-Amino-6-deoxyfutalosine + H2O <=> Futalosine + Ammonia (R10695, EC 3.5.4.40). Catalysed by aminodeoxyfutalosine deaminase: Halhy_2406.
Step 4: Futalosine => Dehypoxanthine futalosine. Futalosine + H2O <=> Dehypoxanthine futalosine + Hypoxanthine (R08587, EC 3.2.2.26). Catalysed by futalosine hydrolase: Halhy_0301.
Step 5: Dehypoxanthine futalosine => Cyclic dehypoxanthine futalosine. Dehypoxanthine futalosine + S-Adenosyl-L-methionine <=> Cyclic dehypoxanthine futalosine + 5'-Deoxyadenosine + L-Methionine (R08588, EC 1.21.98.1). Catalysed by cyclic dehypoxanthinyl futalosine synthase: Halhy_3326.
Step 6: Cyclic dehypoxanthine futalosine => 1,4-Dihydroxy-6-naphthoate. Cyclic dehypoxanthine futalosine <=> 1,4-Dihydroxy-6-naphthoate + Glycerone (R08589, EC 4.1.99.29). Catalysed by 5,8-dihydroxy-2-naphthoate synthase: Halhy_5876.

[Pyrimidine ribonucleotide biosynthesis, UMP => UDP/UTP,CDP/CTP (module M00052, complete in this genome)]
Step 1: UMP <=> UDP. ATP + UMP <=> ADP + UDP (R00158, EC 2.7.4.22). Catalysed by uridylate kinase: Halhy_2732.
Step 2: UDP <=> UTP. ATP + UDP <=> ADP + UTP (R00156, EC 2.7.4.6). Catalysed by nucleoside-diphosphate kinase: Halhy_0350.
Step 3: UTP => CTP. ATP + UTP + Ammonia <=> ADP + Orthophosphate + CTP (R00571, EC 6.3.4.2). Catalysed by CTP synthase: Halhy_5692. Alternatively: ATP + UTP + L-Glutamine + H2O <=> ADP + Orthophosphate + CTP + L-Glutamate (R00573, EC 6.3.4.2). Catalysed by CTP synthase: Halhy_5692.
Step 4: CTP <=> CDP. ATP + CDP <=> ADP + CTP (R00570, EC 2.7.4.6). Catalysed by nucleoside-diphosphate kinase: Halhy_0350.

[NAD biosynthesis, aspartate => quinolinate => NAD (module M00115, complete in this genome)]
Step 1: L-Aspartate => Iminoaspartate. L-Aspartate + Oxygen <=> Iminoaspartate + Hydrogen peroxide (R00481, EC 1.4.3.16). Catalysed by L-aspartate oxidase: Halhy_3513.
Step 2: Iminoaspartate => Quinolinate. Quinolinate + 2 H2O + Orthophosphate <=> Iminoaspartate + Glycerone phosphate (R04292, EC 2.5.1.72). Catalysed by quinolinate synthase: Halhy_2542.
Step 3: Quinolinate => Nicotinate D-ribonucleotide. Nicotinate D-ribonucleotide + Diphosphate + CO2 <=> Quinolinate + 5-Phospho-alpha-D-ribose 1-diphosphate (R03348, EC 2.4.2.19). Catalysed by nicotinate-nucleotide pyrophosphorylase (carboxylating): Halhy_2709.
Step 4: Nicotinate D-ribonucleotide => Deamino-NAD+. ATP + Nicotinate D-ribonucleotide <=> Diphosphate + Deamino-NAD+ (R03005, EC 2.7.7.18). Catalysed by nicotinate-nucleotide adenylyltransferase: Halhy_3374.
Step 5: Deamino-NAD+ => NAD+. ATP + Deamino-NAD+ + L-Glutamine + H2O <=> AMP + Diphosphate + NAD+ + L-Glutamate (R00257, EC 6.3.5.1). Catalysed by NAD+ synthase (glutamine-hydrolysing): Halhy_3598.

[Coenzyme A biosynthesis, pantothenate => CoA (module M00120, complete in this genome)]
Step 1: Pantothenate => D-4'-Phosphopantothenate. ATP + Pantothenate <=> ADP + D-4'-Phosphopantothenate (R03018, EC 2.7.1.33). Catalysed by type III pantothenate kinase: Halhy_4284, Halhy_4348.
Step 2: D-4'-Phosphopantothenate => (R)-4'-Phosphopantothenoyl-L-cysteine. CTP + D-4'-Phosphopantothenate + L-Cysteine <=> CMP + Diphosphate + (R)-4'-Phosphopantothenoyl-L-cysteine (R04231, EC 6.3.2.5). Catalysed by phosphopantothenoylcysteine decarboxylase / phosphopantothenate---cysteine ligase: Halhy_2725.
Step 3: (R)-4'-Phosphopantothenoyl-L-cysteine => Pantetheine 4'-phosphate. (R)-4'-Phosphopantothenoyl-L-cysteine <=> Pantetheine 4'-phosphate + CO2 (R03269, EC 4.1.1.36). Catalysed by phosphopantothenoylcysteine decarboxylase / phosphopantothenate---cysteine ligase: Halhy_2725.
Step 4: Pantetheine 4'-phosphate => Dephospho-CoA. ATP + Pantetheine 4'-phosphate <=> Diphosphate + Dephospho-CoA (R03035, EC 2.7.7.3). Catalysed by pantetheine-phosphate adenylyltransferase: Halhy_4639.
Step 5: Dephospho-CoA => CoA. ATP + Dephospho-CoA <=> ADP + CoA (R00130, EC 2.7.1.24). Catalysed by dephospho-CoA kinase: Halhy_5721.

[Biotin biosynthesis, pimeloyl-ACP/CoA => biotin (module M00123, complete in this genome)]
Step 1: Pimeloyl-[acyl-carrier protein] => 8-Amino-7-oxononanoate. Pimeloyl-[acyl-carrier protein] + L-Alanine <=> 8-Amino-7-oxononanoate + Acyl-carrier protein + CO2 (R10124, EC 2.3.1.47). Catalysed by 8-amino-7-oxononanoate synthase: Halhy_2086, Halhy_5227.
Step 2: New starting compound: Pimeloyl-CoA => 8-Amino-7-oxononanoate. Pimeloyl-CoA + L-Alanine <=> 8-Amino-7-oxononanoate + CoA + CO2 (R03210, EC 2.3.1.47). Catalysed by 8-amino-7-oxononanoate synthase: Halhy_2086, Halhy_5227.
Step 3: 8-Amino-7-oxononanoate => 7,8-Diaminononanoate. S-Adenosyl-L-methionine + 8-Amino-7-oxononanoate <=> S-Adenosyl-4-methylthio-2-oxobutanoate + 7,8-Diaminononanoate (R03231, EC 2.6.1.62). Catalysed by adenosylmethionine---8-amino-7-oxononanoate aminotransferase: Halhy_5236.
Step 4: 7,8-Diaminononanoate => Dethiobiotin. ATP + 7,8-Diaminononanoate + CO2 <=> ADP + Orthophosphate + Dethiobiotin (R03182, EC 6.3.3.3). Catalysed by dethiobiotin synthetase: Halhy_5228.
Step 5: Dethiobiotin => Biotin. Dethiobiotin + Sulfur donor + 2 S-Adenosyl-L-methionine + 2 e- + 2 H+ <=> Biotin + 2 L-Methionine + 2 5'-Deoxyadenosine (R01078, EC 2.8.1.6). Catalysed by biotin synthase: Halhy_5238.

[Adenine ribonucleotide biosynthesis, IMP => ADP,ATP (module M00049, complete in this genome)]
Step 1: IMP => N6-(1,2-Dicarboxyethyl)-AMP. GTP + IMP + L-Aspartate <=> GDP + Orthophosphate + N6-(1,2-Dicarboxyethyl)-AMP (R01135, EC 6.3.4.4). Catalysed by adenylosuccinate synthase: Halhy_2808, Halhy_3366.
Step 2: N6-(1,2-Dicarboxyethyl)-AMP => AMP. N6-(1,2-Dicarboxyethyl)-AMP <=> Fumarate + AMP (R01083, EC 4.3.2.2). Catalysed by adenylosuccinate lyase: Halhy_5391.
Step 3: AMP => ADP. ATP + AMP <=> 2 ADP (R00127, EC 2.7.4.3). Catalysed by adenylate kinase: Halhy_2959.
Step 4: ADP => ATP. ATP + NDP <=> ADP + Nucleoside triphosphate (R00331, EC 2.7.4.6). Catalysed by nucleoside-diphosphate kinase: Halhy_0350.

[C1-unit interconversion, prokaryotes (module M00140, complete in this genome)]
Step 1: Tetrahydrofolate => 5,10-Methylenetetrahydrofolate. 5,10-Methylenetetrahydrofolate + Glycine + H2O <=> Tetrahydrofolate + L-Serine (R00945, EC 2.1.2.1). Catalysed by glycine hydroxymethyltransferase: Halhy_2715.
Step 2: 5,10-Methylenetetrahydrofolate <=> 5,10-Methenyltetrahydrofolate. 5,10-Methylenetetrahydrofolate + NADP+ <=> 5,10-Methenyltetrahydrofolate + NADPH (R01220, EC 1.5.1.5). Catalysed by methylenetetrahydrofolate dehydrogenase (NADP+) / methenyltetrahydrofolate cyclohydrolase: Halhy_5771.
Step 3: 5,10-Methenyltetrahydrofolate <=> 10-Formyltetrahydrofolate. 5,10-Methenyltetrahydrofolate + H2O <=> 10-Formyltetrahydrofolate + H+ (R01655, EC 3.5.4.9). Catalysed by methylenetetrahydrofolate dehydrogenase (NADP+) / methenyltetrahydrofolate cyclohydrolase: Halhy_5771.
Step 4: 10-Formyltetrahydrofolate => Tetrahydrofolate. Tetrahydrofolate + Formate + ATP <=> ADP + Orthophosphate + 10-Formyltetrahydrofolate (R00943, EC 6.3.4.3). Catalysed by formate--tetrahydrofolate ligase: Halhy_0235.

[Lipoic acid biosynthesis, plants and bacteria, octanoyl-ACP => dihydrolipoyl-E2/H (module M00881, complete in this genome)]
Step 1: Octanoyl-[acp] => [Lipoyl-carrier protein E2]-N6-octanoyl-L-lysine. Octanoyl-[acp] + Lipoyl-carrier protein E2 <=> [Lipoyl-carrier protein E2]-N6-octanoyl-L-lysine + Acyl-carrier protein (R12427, EC 2.3.1.181). Catalysed by lipoyl(octanoyl) transferase: Halhy_6372.
Step 2: [Lipoyl-carrier protein E2]-N6-octanoyl-L-lysine => Enzyme N6-(dihydrolipoyl)lysine. [Lipoyl-carrier protein E2]-N6-octanoyl-L-lysine + [Fe-S] cluster scaffold protein carrying a [4Fe-4S]2+ cluster + 2 S-Adenosyl-L-methionine + 2 Reduced [2Fe-2S] ferredoxin + 8 H+ <=> Enzyme N6-(dihydrolipoyl)lysine + [Fe-S] cluster scaffold protein + 2 Hydrogen sulfide + 4 Fe2+ + 2 L-Methionine + 2 5'-Deoxyadenosine + 2 Oxidized [2Fe-2S] ferredoxin (R12423, EC 2.8.1.8). Catalysed by lipoyl synthase: Halhy_1892.
Step 3: From the substrate of step 1: Octanoyl-[acp] => [Glycine cleavage system H]-N6-octanoyl-L-lysine. Octanoyl-[acp] + Glycine cleavage system H <=> [Glycine cleavage system H]-N6-octanoyl-L-lysine + Acyl-carrier protein (R12428, EC 2.3.1.181). Catalysed by lipoyl(octanoyl) transferase: Halhy_6372.
Step 4: [Glycine cleavage system H]-N6-octanoyl-L-lysine => Dihydrolipoylprotein. [Glycine cleavage system H]-N6-octanoyl-L-lysine + [Fe-S] cluster scaffold protein carrying a [4Fe-4S]2+ cluster + 2 S-Adenosyl-L-methionine + 2 Reduced [2Fe-2S] ferredoxin + 8 H+ <=> Dihydrolipoylprotein + [Fe-S] cluster scaffold protein + 2 Hydrogen sulfide + 4 Fe2+ + 2 L-Methionine + 2 5'-Deoxyadenosine + 2 Oxidized [2Fe-2S] ferredoxin (R12424, EC 2.8.1.8). Catalysed by lipoyl synthase: Halhy_1892.

[Siroheme biosynthesis, glutamyl-tRNA => siroheme (module M00846, partly present)]
Step 1: L-Glutamyl-tRNA(Glu) => (S)-4-Amino-5-oxopentanoate. Reaction R04109 (Halhy_2780), as in step 2 of module M00121.
Step 2: (S)-4-Amino-5-oxopentanoate => 5-Aminolevulinate. Reaction R02272 (Halhy_4539, Halhy_5452), as in step 3 of module M00121.
Step 3: 5-Aminolevulinate => Porphobilinogen. Reaction R00036 (Halhy_4491), as in step 4 of module M00121.
Step 4: Porphobilinogen => Hydroxymethylbilane. Reaction R00084 (Halhy_4711), as in step 5 of module M00121.
Step 5: Hydroxymethylbilane => Uroporphyrinogen III. Reaction R03165 (Halhy_3583, Halhy_4712), as in step 6 of module M00121.
Step 6: Uroporphyrinogen III => Precorrin 2. 2 S-Adenosyl-L-methionine + Uroporphyrinogen III <=> 2 S-Adenosyl-L-homocysteine + Precorrin 2 (R03194, EC 2.1.1.107). Catalysed by uroporphyrin-III C-methyltransferase: Halhy_4256, Halhy_5885.
Step 7: Precorrin 2 => Sirohydrochlorin. Precorrin 2 + NAD+ <=> Sirohydrochlorin + NADH + H+ (R03947, EC 1.3.1.76). Catalysed by precorrin-2 dehydrogenase: Halhy_5886.
Step 8: Sirohydrochlorin => Siroheme. Reaction R02864. No gene is listed for this step.

[Riboflavin biosynthesis, plants and bacteria, GTP => riboflavin/FMN/FAD (module M00125, partly present)]
Step 1: GTP => 2,5-Diamino-6-(5-phospho-D-ribosylamino)pyrimidin-4(3H)-one. GTP + 4 H2O <=> Formate + 2,5-Diamino-6-(5-phospho-D-ribosylamino)pyrimidin-4(3H)-one + 2 Orthophosphate (R00425, EC 3.5.4.25). Catalysed by GTP cyclohydrolase II: Halhy_4808, Halhy_6424; 3,4-dihydroxy 2-butanone 4-phosphate synthase / GTP cyclohydrolase II: Halhy_4808, Halhy_5567.
Step 2: 2,5-Diamino-6-(5-phospho-D-ribosylamino)pyrimidin-4(3H)-one => 5-Amino-6-(5'-phosphoribosylamino)uracil. 2,5-Diamino-6-(5-phospho-D-ribosylamino)pyrimidin-4(3H)-one + H2O <=> 5-Amino-6-(5'-phosphoribosylamino)uracil + Ammonia (R03459, EC 3.5.4.26). Catalysed by diaminohydroxyphosphoribosylaminopyrimidine deaminase / 5-amino-6-(5-phosphoribosylamino)uracil reductase: Halhy_0071.
Step 3: 5-Amino-6-(5'-phosphoribosylamino)uracil => 5-Amino-6-(5'-phospho-D-ribitylamino)uracil. 5-Amino-6-(5'-phospho-D-ribitylamino)uracil + NADP+ <=> 5-Amino-6-(5'-phosphoribosylamino)uracil + NADPH + H+ (R03458, EC 1.1.1.193). Catalysed by diaminohydroxyphosphoribosylaminopyrimidine deaminase / 5-amino-6-(5-phosphoribosylamino)uracil reductase: Halhy_0071.
Step 4: 5-Amino-6-(5'-phospho-D-ribitylamino)uracil => 5-Amino-6-(1-D-ribitylamino)uracil. Reaction R07280. No gene is listed for this step.
Step 5: New starting compound: D-Ribulose 5-phosphate => L-3,4-Dihydroxybutan-2-one 4-phosphate. D-Ribulose 5-phosphate <=> L-3,4-Dihydroxybutan-2-one 4-phosphate + Formate (R07281, EC 4.1.99.12). Catalysed by 3,4-dihydroxy 2-butanone 4-phosphate synthase / GTP cyclohydrolase II: Halhy_4808, Halhy_5567.
Step 6: 5-Amino-6-(1-D-ribitylamino)uracil + L-3,4-Dihydroxybutan-2-one 4-phosphate => 6,7-Dimethyl-8-(D-ribityl)lumazine. 5-Amino-6-(1-D-ribitylamino)uracil + L-3,4-Dihydroxybutan-2-one 4-phosphate <=> 6,7-Dimethyl-8-(D-ribityl)lumazine + 2 H2O + Orthophosphate (R04457, EC 2.5.1.78). Catalysed by 6,7-dimethyl-8-ribityllumazine synthase: Halhy_5566.
Step 7: 6,7-Dimethyl-8-(D-ribityl)lumazine => Riboflavin. 2 6,7-Dimethyl-8-(D-ribityl)lumazine <=> Riboflavin + 5-Amino-6-(1-D-ribitylamino)uracil (R00066, EC 2.5.1.9). Catalysed by riboflavin synthase: Halhy_1301.
Step 8: Riboflavin => FMN. Reaction R00549. No gene is listed for this step.
Step 9: FMN => FAD. Reaction R00161. No gene is listed for this step.

[De novo pyrimidine biosynthesis, glutamine (+ PRPP) => UMP (module M00051, partly present)]
Step 1: L-Glutamine => Carbamoyl phosphate. 2 ATP + L-Glutamine + HCO3- + H2O <=> 2 ADP + Orthophosphate + L-Glutamate + Carbamoyl phosphate (R00575, EC 6.3.5.5). Catalysed by carbamoyl-phosphate synthase large subunit: Halhy_3611; carbamoyl-phosphate synthase small subunit: Halhy_4776.
Step 2: Carbamoyl phosphate => N-Carbamoyl-L-aspartate. Carbamoyl phosphate + L-Aspartate <=> Orthophosphate + N-Carbamoyl-L-aspartate (R01397, EC 2.1.3.2). Catalysed by aspartate carbamoyltransferase catalytic subunit: Halhy_0998.
Step 3: N-Carbamoyl-L-aspartate => (S)-Dihydroorotate. (S)-Dihydroorotate + H2O <=> N-Carbamoyl-L-aspartate (R01993, EC 3.5.2.3). Catalysed by dihydroorotase: Halhy_0936, Halhy_6071.
Step 4: (S)-Dihydroorotate => Orotate. (S)-Dihydroorotate + Quinone <=> Orotate + Hydroquinone (R01868, EC 1.3.5.2). Catalysed by dihydroorotate dehydrogenase: Halhy_3413.
Step 5: Orotate + 5-Phospho-alpha-D-ribose 1-diphosphate => Orotidine 5'-phosphate. Orotidine 5'-phosphate + Diphosphate <=> Orotate + 5-Phospho-alpha-D-ribose 1-diphosphate (R01870, EC 2.4.2.10). Catalysed by orotate phosphoribosyltransferase: Halhy_6291.
Step 6: Orotidine 5'-phosphate => UMP. Orotidine 5'-phosphate <=> UMP + CO2 (R00965, EC 4.1.1.23). Catalysed by orotidine-5'-phosphate decarboxylase: Halhy_6502.

[Pimeloyl-ACP biosynthesis, BioC-BioH pathway, malonyl-ACP => pimeloyl-ACP (module M00572, partly present)]
Step 1: Malonyl-[acyl-carrier protein] => Malonyl-[acp] methyl ester. Reaction R09543. No gene is listed for this step.
Step 2: Malonyl-[acp] methyl ester => 3-Ketoglutaryl-[acp] methyl ester. Malonyl-[acp] methyl ester + Malonyl-[acyl-carrier protein] <=> 3-Ketoglutaryl-[acp] methyl ester + CO2 + Acyl-carrier protein (R10115, EC 2.3.1.179). Catalysed by 3-oxoacyl-[acyl-carrier-protein] synthase II: Halhy_2560.
Step 3: 3-Ketoglutaryl-[acp] methyl ester => 3-Hydroxyglutaryl-[acp] methyl ester. 3-Ketoglutaryl-[acp] methyl ester + NADPH + H+ <=> 3-Hydroxyglutaryl-[acp] methyl ester + NADP+ (R10116, EC 1.1.1.100). Catalysed by 3-oxoacyl-[acyl-carrier protein] reductase: Halhy_1942, Halhy_2684, Halhy_3738, Halhy_4502.
Step 4: 3-Hydroxyglutaryl-[acp] methyl ester => Enoylglutaryl-[acp] methyl ester. Reaction R10117. No gene is listed for this step.
Step 5: Enoylglutaryl-[acp] methyl ester => Glutaryl-[acp] methyl ester. Enoylglutaryl-[acp] methyl ester + NADPH + H+ <=> Glutaryl-[acp] methyl ester + NADP+ (R10118, EC 1.3.1.10). Catalysed by enoyl-[acyl-carrier protein] reductase I: Halhy_4515.
Step 6: Glutaryl-[acp] methyl ester => 3-Ketopimeloyl-[acp] methyl ester. Glutaryl-[acp] methyl ester + Malonyl-[acyl-carrier protein] <=> 3-Ketopimeloyl-[acp] methyl ester + CO2 + Acyl-carrier protein (R10119, EC 2.3.1.179). Catalysed by 3-oxoacyl-[acyl-carrier-protein] synthase II: Halhy_2560.
Step 7: 3-Ketopimeloyl-[acp] methyl ester => 3-Hydroxypimeloyl-[acp] methyl ester. 3-Ketopimeloyl-[acp] methyl ester + NADPH + H+ <=> 3-Hydroxypimeloyl-[acp] methyl ester + NADP+ (R10120, EC 1.1.1.100). Catalysed by 3-oxoacyl-[acyl-carrier protein] reductase: Halhy_1942, Halhy_2684, Halhy_3738, Halhy_4502.
Step 8: 3-Hydroxypimeloyl-[acp] methyl ester => Enoylpimeloyl-[acp] methyl ester. Reaction R10121. No gene is listed for this step.
Step 9: Enoylpimeloyl-[acp] methyl ester => Pimeloyl-[acyl-carrier protein] methyl ester. Enoylpimeloyl-[acp] methyl ester + NADPH + H+ <=> Pimeloyl-[acyl-carrier protein] methyl ester + NADP+ (R10122, EC 1.3.1.10). Catalysed by enoyl-[acyl-carrier protein] reductase I: Halhy_4515.
Step 10: Pimeloyl-[acyl-carrier protein] methyl ester => Pimeloyl-[acyl-carrier protein]. Reaction R09725. No gene is listed for this step.

[Pantothenate biosynthesis, valine/L-aspartate => pantothenate (module M00119, partly present)]
Step 1: L-Valine <=> 3-Methyl-2-oxobutanoic acid. L-Valine + 2-Oxoglutarate <=> 3-Methyl-2-oxobutanoic acid + L-Glutamate (R01214, EC 2.6.1.42). Catalysed by branched-chain amino acid aminotransferase: Halhy_5627, Halhy_6523.
Step 2: 3-Methyl-2-oxobutanoic acid => 2-Dehydropantoate. 5,10-Methylenetetrahydrofolate + 3-Methyl-2-oxobutanoic acid + H2O <=> Tetrahydrofolate + 2-Dehydropantoate (R01226, EC 2.1.2.11). Catalysed by 3-methyl-2-oxobutanoate hydroxymethyltransferase: Halhy_6178.
Step 3: 2-Dehydropantoate => (R)-Pantoate. Reaction R02472. No gene is listed for this step.
Step 4: New starting compound: L-Aspartate => beta-Alanine. L-Aspartate <=> beta-Alanine + CO2 (R00489, EC 4.1.1.11). Catalysed by aspartate 1-decarboxylase: Halhy_3377.
Step 5: (R)-Pantoate + beta-Alanine => Pantothenate. ATP + (R)-Pantoate + beta-Alanine <=> AMP + Diphosphate + Pantothenate (R02473, EC 6.3.2.1). Catalysed by pantoate--beta-alanine ligase: Halhy_2634.

[Molybdenum cofactor biosynthesis, GTP => molybdenum cofactor (module M00880, partly present)]
Step 1: GTP => (8S)-3',8-Cyclo-7,8-dihydroguanosine 5'-triphosphate. GTP + S-Adenosyl-L-methionine + Reduced acceptor <=> (8S)-3',8-Cyclo-7,8-dihydroguanosine 5'-triphosphate + 5'-Deoxyadenosine + L-Methionine + Acceptor (R09394, EC 4.1.99.22). Catalysed by GTP 3',8-cyclase: Halhy_1976.
Step 2: (8S)-3',8-Cyclo-7,8-dihydroguanosine 5'-triphosphate => Precursor Z. (8S)-3',8-Cyclo-7,8-dihydroguanosine 5'-triphosphate + H2O <=> Precursor Z + Diphosphate (R11372, EC 4.6.1.17). Catalysed by cyclic pyranopterin monophosphate synthase: Halhy_1974.
Step 3: Precursor Z => Molybdopterin. Precursor Z + 2 Thiocarboxy-[sulfur-carrier protein] <=> Molybdopterin + 2 Sulfur-carrier protein (R09395, EC 2.8.1.12). Catalysed by molybdopterin synthase catalytic subunit: Halhy_4056.
Step 4: Molybdopterin => Adenylated molybdopterin. Reaction R09726. No gene is listed for this step.
Step 5: Adenylated molybdopterin => Molybdoenzyme molybdenum cofactor. Adenylated molybdopterin + Molybdate <=> Molybdoenzyme molybdenum cofactor + AMP + H2O (R09735, EC 2.10.1.1). Catalysed by molybdopterin molybdotransferase: Halhy_6364.

[Further reactions]
* 1,4-Dihydroxy-2-naphthoyl-CoA => 1,4-Dihydroxy-2-naphthoate. 1,4-Dihydroxy-2-naphthoyl-CoA + H2O <=> 1,4-Dihydroxy-2-naphthoate + CoA (R07262, EC 3.1.2.28). Catalysed by 1,4-dihydroxy-2-naphthoyl-CoA hydrolase: Halhy_5831.
* Thiamin monophosphate => Thiamin diphosphate. ATP + Thiamin monophosphate <=> ADP + Thiamin diphosphate (R00617, EC 2.7.4.16). Catalysed by thiamine-monophosphate kinase: Halhy_2919.
* Demethylmenaquinol => Menaquinol. Demethylmenaquinol + S-Adenosyl-L-methionine <=> Menaquinol + S-Adenosyl-L-homocysteine (R09736, EC 2.1.1.163). Catalysed by demethylmenaquinone methyltransferase / 2-methoxy-6-polyprenyl-1,4-benzoquinol methylase: Halhy_6314.
* 4-Hydroxybenzoate + all-trans-Polyprenyl diphosphate => 4-Hydroxy-3-polyprenylbenzoate. all-trans-Polyprenyl diphosphate + 4-Hydroxybenzoate <=> 4-Hydroxy-3-polyprenylbenzoate + Diphosphate (R05000, EC 2.5.1.39). Catalysed by 4-hydroxybenzoate polyprenyltransferase: Halhy_5398.
* 4-Hydroxy-3-polyprenylbenzoate => 2-Polyprenylphenol. 2-Polyprenylphenol + CO2 <=> 4-Hydroxy-3-polyprenylbenzoate (R04985, EC 4.1.1.98). Catalysed by 4-hydroxy-3-polyprenylbenzoate decarboxylase: Halhy_4867; flavin prenyltransferase: Halhy_5366.
* 2-Methoxy-6-all-trans-polyprenyl-1,4-benzoquinol => 5-Methoxy-2-methyl-3-(all-trans-polyprenyl)benzene-1,4-diol. S-Adenosyl-L-methionine + 2-Methoxy-6-all-trans-polyprenyl-1,4-benzoquinol <=> S-Adenosyl-L-homocysteine + 5-Methoxy-2-methyl-3-(all-trans-polyprenyl)benzene-1,4-diol (R09737, EC 2.1.1.201). Catalysed by demethylmenaquinone methyltransferase / 2-methoxy-6-polyprenyl-1,4-benzoquinol methylase: Halhy_6314.
* Cob(II)yrinate a,c diamide => Adenosyl cobyrinate a,c diamide. 2 ATP + 2 Cob(II)yrinate a,c diamide + [Reduced NADPH---hemoprotein reductase] <=> 2 Triphosphate + 2 Adenosyl cobyrinate a,c diamide + [Oxidized NADPH---hemoprotein reductase] (R12184, EC 2.5.1.17). Catalysed by cob(I)alamin adenosyltransferase: Halhy_6380.
* Coproporphyrin III => Fe-coproporphyrin III. Fe-coproporphyrin III + 2 H+ <=> Coproporphyrin III + Fe2+ (R11329, EC 4.99.1.9). Catalysed by protoporphyrin/coproporphyrin ferrochelatase: Halhy_5067.
* 3-Hydroxy-L-kynurenine => 3-Hydroxyanthranilate. 3-Hydroxy-L-kynurenine + H2O <=> 3-Hydroxyanthranilate + L-Alanine (R02668, EC 3.7.1.3). Catalysed by kynureninase: Halhy_3696.
* Glycine => Iminoglycine. Glycine + Oxygen <=> Iminoglycine + Hydrogen peroxide (R07463, EC 1.4.3.19). Catalysed by glycine oxidase: Halhy_5216.
* D-Fructose 6-phosphate => D-Mannose 6-phosphate. D-Mannose 6-phosphate <=> D-Fructose 6-phosphate (R00772, EC 5.3.1.8). Catalysed by mannose-6-phosphate isomerase: Halhy_4837.
* D-Mannose 1-phosphate => GDP-mannose. GTP + D-Mannose 1-phosphate <=> Diphosphate + GDP-mannose (R00885, EC 2.7.7.13). Catalysed by mannose-1-phosphate guanylyltransferase: Halhy_3479.
* UDP-glucose => UDP-glucuronate. UDP-glucose + H2O + 2 NAD+ <=> UDP-glucuronate + 2 NADH + 2 H+ (R00286, EC 1.1.1.22). Catalysed by UDPglucose 6-dehydrogenase: Halhy_3371.
* beta-D-Glucuronoside => D-Glucuronate. H2O + beta-D-Glucuronoside <=> D-Glucuronate + Alcohol (R01478, EC 3.2.1.31). Catalysed by beta-glucuronidase: Halhy_3727.
* L-Gulonate => L-Gulono-1,4-lactone. L-Gulono-1,4-lactone + H2O <=> L-Gulonate (R02933, EC 3.1.1.17). Catalysed by gluconolactonase: Halhy_0725, Halhy_0726, Halhy_1292, Halhy_2702.
* 2-Oxo-3-hydroxy-4-phosphobutanoate <=> O-Phospho-4-hydroxy-L-threonine. O-Phospho-4-hydroxy-L-threonine + 2-Oxoglutarate <=> 2-Oxo-3-hydroxy-4-phosphobutanoate + L-Glutamate (R05085, EC 2.6.1.52). Catalysed by phosphoserine aminotransferase: Halhy_3493, Halhy_6497.
* 3-Amino-2-oxopropyl phosphate => Pyridoxine phosphate. 3-Amino-2-oxopropyl phosphate + 1-Deoxy-D-xylulose 5-phosphate <=> Pyridoxine phosphate + Orthophosphate + 2 H2O (R05838, EC 2.6.99.2). Catalysed by pyridoxine 5-phosphate synthase: Halhy_4556.
* Pyridoxine phosphate => Pyridoxal phosphate. Pyridoxine phosphate + Oxygen <=> Hydrogen peroxide + Pyridoxal phosphate (R00278, EC 1.4.3.5). Catalysed by pyridoxamine 5'-phosphate oxidase: Halhy_1265.
* Thiamin monophosphate => Thiamine. Thiamin monophosphate + H2O <=> Thiamine + Orthophosphate (R02135, EC 3.1.3.1). Catalysed by alkaline phosphatase: Halhy_0457, Halhy_4227.
* 3-Aminopropanal => beta-Alanine. 3-Aminopropanal + NAD+ + H2O <=> beta-Alanine + NADH + H+ (R00904, EC 1.2.1.3). Catalysed by aldehyde dehydrogenase (NAD+): Halhy_4468.
* 8-Amino-7-(carboxyamino)nonanoate => Dethiobiotin. 8-Amino-7-(carboxyamino)nonanoate + ATP <=> Dethiobiotin + ADP + Orthophosphate (R12934, EC 6.3.3.3). Catalysed by dethiobiotin synthetase: Halhy_5228.
* Chorismate => 4-Amino-4-deoxychorismate. Chorismate + L-Glutamine <=> 4-Amino-4-deoxychorismate + L-Glutamate (R01716, EC 2.6.1.85). Catalysed by para-aminobenzoate synthetase component I: Halhy_1847.
* 2,3-Dimethyl-5-phytylquinol <=> gamma-Tocopherol (R07502, EC 5.5.1.24). Catalysed by tocopherol cyclase: Halhy_2751.
* 2-Methyl-6-phytylquinol <=> delta-Tocopherol (R07503, EC 5.5.1.24). Catalysed by tocopherol cyclase: Halhy_2751.
* Phylloquinone => Phylloquinol. Phylloquinone + NADH + H+ <=> Phylloquinol + NAD+ (R03816, EC 1.6.5.2). Catalysed by NAD(P)H dehydrogenase (quinone): Halhy_0888.
* Heme => Heme O. Heme + H2O + trans,trans-Farnesyl diphosphate <=> Heme O + Diphosphate (R07411, EC 2.5.1.141). Catalysed by heme o synthase: Halhy_4877.
* Heme O => Heme A. Heme O + H2O + 2 Acceptor <=> Heme A + 2 Reduced acceptor (R07412, EC 1.17.99.9). Catalysed by heme a synthase: Halhy_3001.
* GTP => 7,8-Dihydroneopterin 3'-triphosphate. GTP + H2O <=> 7,8-Dihydroneopterin 3'-triphosphate + Formate (R00424, EC 3.5.4.16). Catalysed by GTP cyclohydrolase IA: Halhy_0838.
* 7,8-Dihydroneopterin 3'-triphosphate => 6-Pyruvoyltetrahydropterin. 7,8-Dihydroneopterin 3'-triphosphate <=> 6-Pyruvoyltetrahydropterin + Triphosphate (R04286, EC 4.2.3.12). Catalysed by 6-pyruvoyltetrahydropterin/6-carboxytetrahydropterin synthase: Halhy_4852.
* Menaquinone => Menaquinol. Menaquinone + H+ + NADH <=> Menaquinol + NAD+ (R02964, EC 1.6.5.2). Catalysed by NAD(P)H dehydrogenase (quinone): Halhy_0888.
* NAD+ => NADP+. ATP + NAD+ <=> ADP + NADP+ (R00104, EC 2.7.1.23). Catalysed by NAD+ kinase: Halhy_3160.
* 6-Hydroxymethyl-7,8-dihydropterin diphosphate => N-[(7,8-Dihydropterin-6-yl)methyl]-4-(beta-D-ribofuranosyl)aniline 5'-phosphate. 6-Hydroxymethyl-7,8-dihydropterin diphosphate + 4-(beta-D-Ribofuranosyl)aniline 5'-phosphate <=> N-[(7,8-Dihydropterin-6-yl)methyl]-4-(beta-D-ribofuranosyl)aniline 5'-phosphate + Diphosphate (R10339, EC 2.5.1.105). Catalysed by 7,8-dihydropterin-6-yl-methyl-4-(beta-D-ribofuranosyl)aminobenzene 5'-phosphate synthase: Halhy_3817.
* Dihydrofolate <=> Folate. Dihydrofolate + NAD+ <=> Folate + NADH + H+ (R02235, EC 1.5.1.3). Catalysed by dihydrofolate reductase: Halhy_3552, Halhy_5688.
* Folate => Tetrahydrofolate. Tetrahydrofolate + 2 NAD+ <=> Folate + 2 NADH + 2 H+ (R00937, EC 1.5.1.3). Catalysed by dihydrofolate reductase: Halhy_3552, Halhy_5688.
* Tetrahydrofolate <=> THF-L-glutamate. ATP + Tetrahydrofolate + L-Glutamate <=> ADP + Orthophosphate + THF-L-glutamate (R00942, EC 6.3.2.17). Catalysed by dihydrofolate synthase / folylpolyglutamate synthase: Halhy_5370.
* Folate => Tetrahydrofolate. Tetrahydrofolate + 2 NADP+ <=> Folate + 2 NADPH + 2 H+ (R00940, EC 1.5.1.3). Catalysed by dihydrofolate reductase: Halhy_3552, Halhy_5688.
* Dihydrofolate <=> Folate. Dihydrofolate + NADP+ <=> Folate + NADPH + H+ (R02236, EC 1.5.1.3). Catalysed by dihydrofolate reductase: Halhy_3552, Halhy_5688.
* UDP-glucuronate <=> UDP-D-galacturonate (R01385, EC 5.1.3.6). Catalysed by UDP-glucuronate 4-epimerase: Halhy_3407.
* Enzyme N6-(dihydrolipoyl)lysine <=> Enzyme N6-(lipoyl)lysine. Enzyme N6-(dihydrolipoyl)lysine + NAD+ <=> Enzyme N6-(lipoyl)lysine + NADH + H+ (R07618, EC 1.8.1.4). Catalysed by dihydrolipoyl dehydrogenase: Halhy_3353, Halhy_5879.
* L-Methionine => S-Adenosyl-L-methionine. Orthophosphate + Diphosphate + S-Adenosyl-L-methionine <=> ATP + L-Methionine + H2O (R00177, EC 2.5.1.6). Catalysed by S-adenosylmethionine synthetase: Halhy_4474.
* Nicotinamide => Nicotinate. Nicotinamide + H2O <=> Nicotinate + Ammonia (R01268, EC 3.5.1.19). Catalysed by nicotinamidase/pyrazinamidase: Halhy_5705.
* Nicotinate => Nicotinate D-ribonucleotide. Nicotinate D-ribonucleotide + Diphosphate + ADP + Orthophosphate <=> Nicotinate + 5-Phospho-alpha-D-ribose 1-diphosphate + ATP + H2O + H+ (R01724, EC 6.3.4.21). Catalysed by nicotinate phosphoribosyltransferase: Halhy_0091.
* Cob(I)alamin => Cobamide coenzyme. ATP + Cob(I)alamin <=> Triphosphate + Cobamide coenzyme (R01492, EC 2.5.1.17). Catalysed by cob(I)alamin adenosyltransferase: Halhy_6380.
* 3-(4-Hydroxyphenyl)pyruvate => Homogentisate. 3-(4-Hydroxyphenyl)pyruvate + Oxygen <=> Homogentisate + CO2 (R02521, EC 1.13.11.27). Catalysed by 4-hydroxyphenylpyruvate dioxygenase: Halhy_5523.
* L-Cysteine => [Enzyme]-S-sulfanylcysteine. [Enzyme]-cysteine + L-Cysteine <=> [Enzyme]-S-sulfanylcysteine + L-Alanine (R07460, EC 2.8.1.7). Catalysed by cysteine desulfurase: Halhy_1343, Halhy_5808.
* 7,8-Dihydrobiopterin => Tetrahydrobiopterin. Tetrahydrobiopterin + NADP+ <=> 7,8-Dihydrobiopterin + NADPH + H+ (R11765, EC 1.5.1.3). Catalysed by dihydrofolate reductase: Halhy_3552, Halhy_5688.
* THF-polyglutamate <=> THF-polyglutamate. ATP + THF-polyglutamate(n) + L-Glutamate <=> ADP + Orthophosphate + THF-polyglutamate(n+1) (R04241, EC 6.3.2.17). Catalysed by dihydrofolate synthase / folylpolyglutamate synthase: Halhy_5370.

[Modules complete in this genome]
* Tetrahydrofolate biosynthesis, GTP => THF (M00126)
* Adenine ribonucleotide biosynthesis, IMP => ADP,ATP (M00049)
* Pyrimidine ribonucleotide biosynthesis, UMP => UDP/UTP,CDP/CTP (M00052)
* C1-unit interconversion, prokaryotes (M00140)
* NAD biosynthesis, aspartate => quinolinate => NAD (M00115)
* Coenzyme A biosynthesis, pantothenate => CoA (M00120)
* Heme biosynthesis, plants and bacteria, glutamate => heme (M00121)
* Biotin biosynthesis, pimeloyl-ACP/CoA => biotin (M00123)
* Lipoic acid biosynthesis, plants and bacteria, octanoyl-ACP => dihydrolipoyl-E2/H (M00881)
* Menaquinone biosynthesis, futalosine pathway (M00930)
